AGORA2 Salmonella enterica subsp enterica serovar Agona str 68 U 05: Miscellaneous
Organism: Salmonella enterica subsp enterica serovar Agona str 68 U 05
17 reactions and 28 genes.

1. ADP:alpha-D-aldose-1-phosphate adenylyltransferase
   ADP + beta-L-Aldose 1-phosphate ⇌ ADP-aldose + phosphate  (cytosol)
   Genes: WP_001092269.1

2. Amide hydrolase
   Amide + H2O ⇌ R total + Ammonium  (cytosol)
   Genes: WP_000789870.1 or SA68_RS22995

3. cyclic 2,3-diphosphoglycerate synthase
   2,3-bisphosphonato-D-glycerate(5-) + ATP + H+ ⇌ ADP + Cyclic 2,3-bisphospho-D-glycerate + phosphate  (cytosol)
   Genes: SA68_RS07455 or WP_001219244.1

4. D-Glyceraldehyde 3-phosphate phosphatase
   L-arginine + Glyceraldehyde 3-phosphate ⇌ H+ + L-N2-(2-Carboxyethyl)arginine + phosphate  (cytosol)
   Genes: WP_000357288.1 or SA68_RS14245

5. Carboxylic Acid Dissociation, EC 4.2.1.1
   CO2 + H2O ⇌ H+ + Bicarbonate  (cytosol)
   Genes: SA68_RS26270 or WP_000651591.1
   MetaNetX MNXR2856

6. Peptidylproline Cis-Trans-Isomerase, EC 5.2.1.8
   Peptidylproline-(Omega=0) ⇌ Peptidylproline-(Omega=180)  (cytosol)
   Genes: WP_000861341.1 or WP_000969432.1
   Rhea 16240; KEGG R04273

7. Aminoacyl-tRNA Aminoacylhydrolase, EC 3.1.1.29
   N-Substituted-Aminoacyl-tRNA + H2O → N-Substituted-Amino-Acid + tRNA  (cytosol)
   Genes: SA68_RS24930
   Rhea 54451; KEGG R04238

8. S-Adenosyl-L-Methionine:2- (3-Carboxy-3-Aminopropyl)-L-Histidine Methyltransferase, EC 2.1.1.98
   Peptide-2-[3-Carboxy-3-(Methylammonio)Propyl]-L-Histidine + S-Adenosyl-L-homocysteine + H+ ⇌ Peptide-2-(3-Carboxy-3-Aminopropyl)-L-Histidine + S-Adenosyl-L-methionine  (cytosol)
   Genes: WP_000068738.1
   Rhea 36422; KEGG R04481

9. 2-Oxo-acid carboxy-lyase
   2-Oxocarboxylate + H+ ⇌ Aldehyde + CO2  (cytosol)
   Genes: SA68_RS22270

10. primary_alcohol:NAD+ oxidoreductase
   Primary alcohol + NAD+ ⇌ Aldehyde + H+ + NADH  (cytosol)
   Genes: SA68_RS19375 or WP_000152567.1 or SA68_RS27180 or WP_000864936.1 or SA68_RS18455

11. alcohol:NAD+ oxidoreductase
   2-Hydroxymethylnaphthalene + NAD+ ⇌ 2-Naphthaldehyde + H+ + NADH  (cytosol)
   Genes: SA68_RS19375 or WP_000864936.1 or SA68_RS27180 or SA68_RS18455 or WP_000152567.1

12. alcohol:NAD+ oxidoreductase
   1-Hydroxymethylnaphthalene + NAD+ ⇌ 1-Naphthaldehyde + H+ + NADH  (cytosol)
   Genes: WP_000152567.1 or SA68_RS18455 or WP_000864936.1 or SA68_RS27180 or SA68_RS19375

13. Orthophosphoric-monoester phosphohydrolase (alkaline optimum)
   H2O + Phosphate monoester ⇌ H+ + alcohol + phosphate  (cytosol)
   Genes: WP_000217910.1 or WP_000985574.1

14. NAD+:peptide-diphthamide N-(ADP-D-ribosyl)transferase
   NAD+ + Peptide diphthamide ⇌ H+ + Nicotinamide + Peptide N-(ADP-D-ribosyl)diphthamide  (cytosol)
   Genes: SA68_RS24140 or WP_000477840.1

15. [Acetyl-CoA carboxylase] phosphate phosphohydrolase
   [Acetyl-CoA carboxylase] phosphate + H2O ⇌ [Acetyl-CoA carboxylase] + H+ + phosphate  (cytosol)
   Genes: WP_000482226.1

16. Peroxidase (Multiple Substrates), EC 1.11.1.21, 1.11.1.6, 1.11.1.7
   Hydrogen peroxide + methanol → formaldehyde + 2 H2O  (cytosol)
   Genes: (WP_000019105.1 or SA68_RS20280 or SA68_RS23030) or (WP_000244731.1 or SA68_RS23030)
   Rhea 30694; KEGG R00602; MetaNetX MNXR103159

17. Secondary_alcohol:NAD+ oxidoreductase
   Secondary alcohol + NAD+ ⇌ H+ + Ketone + NADH  (cytosol)
   Genes: WP_000152567.1 or WP_000864936.1 or SA68_RS18455 or SA68_RS27180 or SA68_RS19375